EMBL GEMs Veillonella montpellierensis DSM 17217: Cysteine Metabolism
Organism: Veillonella montpellierensis DSM 17217
11 reactions and 8 genes.
The model file names no subsystems; reactions are grouped by the subsystem or pathway that their identifiers have in BiGG, VMH, KEGG or MetaCyc, so a group may be only a fragment of its pathway.

1. Alanyl aminopeptidase (cys-gly) (AMPTASECG), EC 3.4.13.18
   Cys-Gly + H2O => L-Cysteine + Glycine  (cytosol)
   Genes: WP_028257619.1

2. Cysteine synthase  Thiosulfate (AHSERL4), EC 2.5.1.47, 2.5.1.49, 4.2.99.8
   O-Acetyl-L-serine + Reduced thioredoxin + Thiosulfate <=> Acetate + L-Cysteine + H+ + Sulfite + Oxidized thioredoxin  (cytosol)
   Genes: WP_028257558.1

3. Cysteine Desulfhydrase (CYSDS), EC 4.4.1.8
   L-Cysteine + H2O => Hydrogen sulfide + Ammonium + Pyruvate  (cytosol)
   Genes: WP_028257658.1

4. Cysteine synthase (CYSS), EC 2.5.1.65
   O-Acetyl-L-serine + Hydrogen sulfide => Acetate + L-Cysteine + H+  (cytosol)
   Genes: WP_028257558.1

5. Cysteine synthase (CYSS_2), EC 2.5.1.47, 2.5.1.65
   O-Acetyl-L-serine + Hydrogen sulfide => Acetate + L-Cysteine  (cytosol)
   Genes: WP_028257558.1

6. Sulfate adenyltransferase (SADT2), EC 2.7.7.4
   ATP + GTP + H2O + Sulfate => Adenosine 5'-phosphosulfate + GDP + Phosphate + Diphosphate  (cytosol)
   Genes: WP_028258207.1

7. Adenylyl-sulfate kinase (ADSK), EC 2.7.1.25
   Adenosine 5'-phosphosulfate + ATP => ADP + H+ + 3'-Phosphoadenylyl sulfate  (cytosol)
   Genes: WP_028257025.1

8. Phosphoadenylyl-sulfate reductase (thioredoxin) (PAPSR), EC 1.8.4.8
   3'-Phosphoadenylyl sulfate + Reduced thioredoxin => 2 H+ + Adenosine 3',5'-bisphosphate + Sulfite + Oxidized thioredoxin  (cytosol)
   Genes: WP_028257139.1 or WP_028257255.1

9. 3',5'-bisphosphate nucleotidase (BPNT), EC 3.1.3.7
   H2O + Adenosine 3',5'-bisphosphate => AMP + Phosphate  (cytosol)

10. Serine O-acetyltransferase (SERAT), EC 2.3.1.30
   Acetyl-CoA + L-Serine <=> O-Acetyl-L-serine + CoA  (cytosol)
   Genes: WP_028258082.1

11. O-acetyl-L-serine sulfhydrylase (SLCYSS), EC 2.5.1.47
   O-Acetyl-L-serine + Thiosulfate => Acetate + S-Sulfo-L-cysteine  (cytosol)
   Genes: WP_028257558.1

Genes: WP_028257025.1, WP_028257558.1, WP_028257619.1, WP_028257658.1, WP_028257139.1, WP_028257255.1, WP_028258207.1, WP_028258082.1